Valine, leucine and isoleucine biosynthesis in Gardnerella vaginalis
Subsystem of 2702.172 (emmamglass/Gardnerella_Pangenome), a genome-scale metabolic model of Gardnerella vaginalis. It holds 3 reactions and 3 genes.
The model file names no subsystems; reactions are grouped by the subsystem or pathway that their identifiers have in BiGG, VMH, KEGG or MetaCyc, so a group may be only a fragment of its pathway.
Identifiers like gvg:HMPREF0421_20896 are KEGG genes, often of other species, which seem to stand in for this genome's matching genes.

1. Acetolactate Synthase (rxn27667_c), EC 2.2.1.6
   Pyruvate + H+ + 2-Oxobutyrate ⇌ CO2 + 2-Aceto-2-hydroxybutanoate  (cytosol)
   Genes: gvg:HMPREF0421_20896

2. (S)-2-acetolactate pyruvate-lyase (carboxylating) (rxn30334_c), EC 2.2.1.6, 4.1.3.18
   2 Pyruvate + H+ → CO2 + (2S)-2-hydroxy-2-methyl-3-oxobutanoate  (cytosol)
   Genes: gvg:HMPREF0421_20896

3. Valine--Pyruvate Aminotransferase (rxn29946_c), EC 2.6.1.66
   L-Valine + Pyruvate ⇌ 3-Methyl-2-oxobutanoate + L-Alanine  (cytosol)
   Genes: gvg:HMPREF0421_20798 or gvh:HMPREF9231_0108